2-Oxocarboxylic acid metabolism - Micromonospora halotolerans
KEGG pathway mhaw01210
Organism: Micromonospora halotolerans (Prokaryotes > Bacteria > Actinomycetota > Micromonospora)
Genes are placed on KEGG's reference pathway by orthology. The organism may not use every step.
Class: Pathway map

[Valine/isoleucine biosynthesis, pyruvate => valine / 2-oxobutanoate => isoleucine (module M00019, complete in this genome)]
Step 1: Pyruvate => (S)-2-Acetolactate. (S)-2-Acetolactate + CO2 <=> 2 Pyruvate (R00226, EC 2.2.1.6). Catalysed by acetolactate synthase I/II/III large subunit: RMN56_04980; acetolactate synthase I/III small subunit: ilvN (RMN56_04975).
Step 2: (S)-2-Acetolactate <=> 3-Hydroxy-3-methyl-2-oxobutanoic acid (R05071, EC 1.1.1.86). Catalysed by ketol-acid reductoisomerase: ilvC (RMN56_04970).
Step 3: 3-Hydroxy-3-methyl-2-oxobutanoic acid => (R)-2,3-Dihydroxy-3-methylbutanoate. (R)-2,3-Dihydroxy-3-methylbutanoate + NADP+ <=> 3-Hydroxy-3-methyl-2-oxobutanoic acid + NADPH + H+ (R04440, EC 1.1.1.86). Catalysed by ketol-acid reductoisomerase: ilvC.
* Alternative to steps 2-3: (S)-2-Acetolactate => (R)-2,3-Dihydroxy-3-methylbutanoate. (R)-2,3-Dihydroxy-3-methylbutanoate + NADP+ <=> (S)-2-Acetolactate + NADPH + H+ (R04439, EC 1.1.1.86). Catalysed by ketol-acid reductoisomerase: ilvC.
Step 4: (R)-2,3-Dihydroxy-3-methylbutanoate => 3-Methyl-2-oxobutanoic acid. (R)-2,3-Dihydroxy-3-methylbutanoate <=> 3-Methyl-2-oxobutanoic acid + H2O (R04441, EC 4.2.1.9). Catalysed by dihydroxy-acid dehydratase: ilvD (RMN56_04990).
Step 5: 3-Methyl-2-oxobutanoic acid <=> L-Valine. L-Valine + 2-Oxoglutarate <=> 3-Methyl-2-oxobutanoic acid + L-Glutamate (R01214, EC 2.6.1.42). Catalysed by branched-chain amino acid aminotransferase: RMN56_04940.
Step 6: New starting compound: 2-Oxobutanoate => (S)-2-Aceto-2-hydroxybutanoate. Pyruvate + 2-Oxobutanoate <=> (S)-2-Aceto-2-hydroxybutanoate + CO2 (R08648, EC 2.2.1.6). Catalysed by acetolactate synthase I/II/III large subunit: RMN56_04980; acetolactate synthase I/III small subunit: ilvN.
Step 7: (S)-2-Aceto-2-hydroxybutanoate <=> (R)-3-Hydroxy-3-methyl-2-oxopentanoate (R05069, EC 1.1.1.86). Catalysed by ketol-acid reductoisomerase: ilvC.
Step 8: (R)-3-Hydroxy-3-methyl-2-oxopentanoate => (R)-2,3-Dihydroxy-3-methylpentanoate. (R)-2,3-Dihydroxy-3-methylpentanoate + NADP+ <=> (R)-3-Hydroxy-3-methyl-2-oxopentanoate + NADPH + H+ (R05068, EC 1.1.1.86). Catalysed by ketol-acid reductoisomerase: ilvC.
Step 9: (R)-2,3-Dihydroxy-3-methylpentanoate => (S)-3-Methyl-2-oxopentanoic acid. (R)-2,3-Dihydroxy-3-methylpentanoate <=> (S)-3-Methyl-2-oxopentanoic acid + H2O (R05070, EC 4.2.1.9). Catalysed by dihydroxy-acid dehydratase: ilvD.
Step 10: (S)-3-Methyl-2-oxopentanoic acid <=> L-Isoleucine. L-Isoleucine + 2-Oxoglutarate <=> (S)-3-Methyl-2-oxopentanoic acid + L-Glutamate (R02199, EC 2.6.1.42). Catalysed by branched-chain amino acid aminotransferase: RMN56_04940.

[Citrate cycle, first carbon oxidation, oxaloacetate => 2-oxoglutarate (module M00010, complete in this genome)]
Step 1: Oxaloacetate + Acetyl-CoA => Citrate. Citrate + CoA <=> Acetyl-CoA + H2O + Oxaloacetate (R00351, EC 2.3.3.1). Catalysed by citrate synthase: RMN56_09005, RMN56_31830.
Step 2: Citrate => Isocitrate. Citrate <=> cis-Aconitate + H2O (R01325, EC 4.2.1.3). Catalysed by aconitate hydratase: RMN56_22000. Then: Isocitrate <=> cis-Aconitate + H2O (R01900, EC 4.2.1.3). Catalysed by aconitate hydratase: RMN56_22000. Alternatively: Citrate <=> Isocitrate (R01324, EC 4.2.1.3). Catalysed by aconitate hydratase: RMN56_22000.
Step 3: Isocitrate => 2-Oxoglutarate. Isocitrate + NADP+ <=> Oxalosuccinate + NADPH + H+ (R01899, EC 1.1.1.42). Catalysed by isocitrate dehydrogenase: RMN56_16010. Then: Oxalosuccinate <=> 2-Oxoglutarate + CO2 (R00268, EC 1.1.1.42). Catalysed by isocitrate dehydrogenase: RMN56_16010. Alternatively: Isocitrate + NADP+ <=> 2-Oxoglutarate + CO2 + NADPH + H+ (R00267, EC 1.1.1.42). Catalysed by isocitrate dehydrogenase: RMN56_16010.

[Ornithine biosynthesis, glutamate => ornithine (module M00028, complete in this genome)]
Step 1: L-Glutamate => N-Acetyl-L-glutamate. Acetyl-CoA + L-Glutamate <=> CoA + N-Acetyl-L-glutamate (R00259, EC 2.3.1.1). Catalysed by amino-acid N-acetyltransferase: RMN56_07210; glutamate N-acetyltransferase / amino-acid N-acetyltransferase: argJ (RMN56_00140); N-acetylglutamate synthase: RMN56_16270.
Step 2: N-Acetyl-L-glutamate => N-Acetyl-L-glutamate 5-phosphate. ATP + N-Acetyl-L-glutamate <=> ADP + N-Acetyl-L-glutamate 5-phosphate (R02649, EC 2.7.2.8). Catalysed by acetylglutamate kinase: argB (RMN56_00135).
Step 3: N-Acetyl-L-glutamate 5-phosphate => N-Acetyl-L-glutamate 5-semialdehyde. N-Acetyl-L-glutamate 5-semialdehyde + Orthophosphate + NADP+ <=> N-Acetyl-L-glutamate 5-phosphate + NADPH + H+ (R03443, EC 1.2.1.38). Catalysed by N-acetyl-gamma-glutamyl-phosphate reductase: argC (RMN56_00145).
Step 4: N-Acetyl-L-glutamate 5-semialdehyde => N-Acetylornithine. N-Acetylornithine + 2-Oxoglutarate <=> N-Acetyl-L-glutamate 5-semialdehyde + L-Glutamate (R02283, EC 2.6.1.11). Catalysed by acetylornithine/N-succinyldiaminopimelate aminotransferase: RMN56_00130.
Step 5: N-Acetylornithine => L-Ornithine. N-Acetylornithine + L-Glutamate <=> L-Ornithine + N-Acetyl-L-glutamate (R02282, EC 2.3.1.35). Catalysed by glutamate N-acetyltransferase / amino-acid N-acetyltransferase: argJ.

[Leucine biosynthesis, 2-oxoisovalerate => 2-oxoisocaproate (module M00432, complete in this genome)]
Step 1: 3-Methyl-2-oxobutanoic acid + Acetyl-CoA => alpha-Isopropylmalate. alpha-Isopropylmalate + CoA <=> Acetyl-CoA + 3-Methyl-2-oxobutanoic acid + H2O (R01213, EC 2.3.3.13). Catalysed by 2-isopropylmalate synthase: cimA (RMN56_04915), leuA (RMN56_12930).
Step 2: alpha-Isopropylmalate => (2R,3S)-3-Isopropylmalate. alpha-Isopropylmalate <=> 2-Isopropylmaleate + H2O (R03968, EC 4.2.1.33). Catalysed by 3-isopropylmalate/(R)-2-methylmalate dehydratase large subunit: leuC (RMN56_04815); 3-isopropylmalate/(R)-2-methylmalate dehydratase small subunit: leuD (RMN56_04810). Then: (2R,3S)-3-Isopropylmalate <=> 2-Isopropylmaleate + H2O (R04001, EC 4.2.1.33). Catalysed by 3-isopropylmalate/(R)-2-methylmalate dehydratase large subunit: leuC; 3-isopropylmalate/(R)-2-methylmalate dehydratase small subunit: leuD.
Step 3: (2R,3S)-3-Isopropylmalate => 4-Methyl-2-oxopentanoate. (2R,3S)-3-Isopropylmalate + NAD+ <=> (2S)-2-Isopropyl-3-oxosuccinate + NADH + H+ (R04426, EC 1.1.1.85). Catalysed by 3-isopropylmalate dehydrogenase: RMN56_04945. Then: 4-Methyl-2-oxopentanoate + CO2 <=> (2S)-2-Isopropyl-3-oxosuccinate (R01652). Non-enzymatic.

[Isoleucine biosynthesis, pyruvate => 2-oxobutanoate (module M00535, partly present)]
Step 1: Pyruvate => (R)-2-Methylmalate. Reaction R07399. No gene is listed for this step.
Step 2: (R)-2-Methylmalate => 2-Methylmaleate. (R)-2-Methylmalate <=> 2-Methylmaleate + H2O (R03896, EC 4.2.1.35). Catalysed by 3-isopropylmalate/(R)-2-methylmalate dehydratase large subunit: leuC; 3-isopropylmalate/(R)-2-methylmalate dehydratase small subunit: leuD.
Step 3: 2-Methylmaleate => D-erythro-3-Methylmalate. 2-Methylmaleate + H2O <=> D-erythro-3-Methylmalate (R03898, EC 4.2.1.35). Catalysed by 3-isopropylmalate/(R)-2-methylmalate dehydratase large subunit: leuC; 3-isopropylmalate/(R)-2-methylmalate dehydratase small subunit: leuD.
Step 4: D-erythro-3-Methylmalate => 2-Oxobutanoate. 2-Oxobutanoate + CO2 + NADH + H+ <=> D-erythro-3-Methylmalate + NAD+ (R00994, EC 1.1.1.85). Catalysed by 3-isopropylmalate dehydrogenase: RMN56_04945.

[Further reactions]
* L-Aspartate => 4-Phospho-L-aspartate. ATP + L-Aspartate <=> ADP + 4-Phospho-L-aspartate (R00480, EC 2.7.2.4). Catalysed by aspartate kinase: RMN56_12955.
* 4-Phospho-L-aspartate => L-Aspartate 4-semialdehyde. L-Aspartate 4-semialdehyde + Orthophosphate + NADP+ <=> 4-Phospho-L-aspartate + NADPH + H+ (R02291, EC 1.2.1.11). Catalysed by aspartate-semialdehyde dehydrogenase: RMN56_12960, RMN56_17670.
* 2-Oxoglutarate => Succinyl-CoA. 2 Reduced ferredoxin + Succinyl-CoA + CO2 + 2 H+ <=> 2 Oxidized ferredoxin + 2-Oxoglutarate + CoA (R01197, EC 1.2.7.11, 1.2.7.3). Catalysed by 2-oxoglutarate/2-oxoacid ferredoxin oxidoreductase subunit alpha: RMN56_08425; 2-oxoglutarate/2-oxoacid ferredoxin oxidoreductase subunit beta: RMN56_08430.
* 2-Oxoglutarate => Succinyl-CoA. 2-Oxoglutarate + CoA + NAD+ <=> Succinyl-CoA + CO2 + NADH + H+ (R08549, EC 1.2.1.105). Catalysed by dihydrolipoyl dehydrogenase: lpdA (RMN56_20125); multifunctional 2-oxoglutarate metabolism enzyme: RMN56_16765.
* 2-Oxoadipate => Glutaryl-CoA. 2-Oxoadipate + CoA + NAD+ <=> Glutaryl-CoA + CO2 + NADH + H+ (R01933, EC 1.2.1.-). Catalysed by dihydrolipoyl dehydrogenase: lpdA.
* 2-Oxoadipate <=> L-2-Aminoadipate. L-2-Aminoadipate + 2-Oxoglutarate <=> 2-Oxoadipate + L-Glutamate (R01939, EC 2.6.1.39). Catalysed by 2-aminoadipate transaminase: RMN56_11740, RMN56_12355.
* Pyruvate => Acetyl-CoA. Pyruvate + CoA + NAD+ <=> Acetyl-CoA + CO2 + NADH + H+ (R00209, EC 1.2.1.104). Catalysed by pyruvate dehydrogenase E1 component: RMN56_05065, aceE (RMN56_19405); dihydrolipoyl dehydrogenase: lpdA; pyruvate dehydrogenase E2 component (dihydrolipoyllysine-residue acetyltransferase): sucB (RMN56_20120).
* Pyruvate => Acetyl-CoA. 2 Reduced ferredoxin + Acetyl-CoA + CO2 + 2 H+ <=> 2 Oxidized ferredoxin + Pyruvate + CoA (R01196, EC 1.2.7.11). Catalysed by 2-oxoglutarate/2-oxoacid ferredoxin oxidoreductase subunit alpha: RMN56_08425; 2-oxoglutarate/2-oxoacid ferredoxin oxidoreductase subunit beta: RMN56_08430.
* 3-Methyl-2-oxobutanoic acid => 2-Methylpropanoyl-CoA. 3-Methyl-2-oxobutanoic acid + CoA + NAD+ <=> 2-Methylpropanoyl-CoA + CO2 + NADH + H+ (R01210, EC 1.2.1.25). Catalysed by 2-oxoisovalerate dehydrogenase E1 component subunit alpha: pdhA (RMN56_10950), pdhA (RMN56_24600); 2-oxoisovalerate dehydrogenase E1 component subunit beta: RMN56_10955, RMN56_24605; dihydrolipoyl dehydrogenase: lpdA; 2-oxoisovalerate dehydrogenase E2 component (dihydrolipoyl transacylase): RMN56_10960, RMN56_24610; 2-oxoisovalerate dehydrogenase E1 component: RMN56_19430.
* 2-Oxobutanoate <=> (S)-2-Aminobutanoate. (S)-2-Aminobutanoate + 2-Oxoglutarate <=> 2-Oxobutanoate + L-Glutamate (R10991, EC 2.6.1.42). Catalysed by branched-chain amino acid aminotransferase: RMN56_04940.
* (S)-3-Methyl-2-oxopentanoic acid => (S)-2-Methylbutanoyl-CoA. (S)-3-Methyl-2-oxopentanoic acid + CoA + NAD+ <=> (S)-2-Methylbutanoyl-CoA + CO2 + NADH + H+ (R03171, EC 1.2.1.25). Catalysed by 2-oxoisovalerate dehydrogenase E1 component subunit alpha: pdhA; 2-oxoisovalerate dehydrogenase E1 component subunit beta: RMN56_10955, RMN56_24605; dihydrolipoyl dehydrogenase: lpdA; 2-oxoisovalerate dehydrogenase E2 component (dihydrolipoyl transacylase): RMN56_10960, RMN56_24610; 2-oxoisovalerate dehydrogenase E1 component: RMN56_19430.
* alpha-Isopropylmalate => (2R,3S)-3-Isopropylmalate. (2R,3S)-3-Isopropylmalate <=> alpha-Isopropylmalate (R10170, EC 4.2.1.33). Catalysed by 3-isopropylmalate/(R)-2-methylmalate dehydratase large subunit: leuC; 3-isopropylmalate/(R)-2-methylmalate dehydratase small subunit: leuD.
* (2R,3S)-3-Isopropylmalate => 4-Methyl-2-oxopentanoate. (2R,3S)-3-Isopropylmalate + NAD+ <=> 4-Methyl-2-oxopentanoate + CO2 + NADH + H+ (R10052, EC 1.1.1.85). Catalysed by 3-isopropylmalate dehydrogenase: RMN56_04945.
* 4-Methyl-2-oxopentanoate <=> L-Leucine. L-Leucine + 2-Oxoglutarate <=> 4-Methyl-2-oxopentanoate + L-Glutamate (R01090, EC 2.6.1.42). Catalysed by branched-chain amino acid aminotransferase: RMN56_04940.
* 4-Methyl-2-oxopentanoate => 3-Methylbutanoyl-CoA. 4-Methyl-2-oxopentanoate + CoA + NAD+ <=> 3-Methylbutanoyl-CoA + CO2 + NADH + H+ (R01651, EC 1.2.1.25). Catalysed by 2-oxoisovalerate dehydrogenase E1 component subunit alpha: pdhA; 2-oxoisovalerate dehydrogenase E1 component subunit beta: RMN56_10955, RMN56_24605; dihydrolipoyl dehydrogenase: lpdA; 2-oxoisovalerate dehydrogenase E2 component (dihydrolipoyl transacylase): RMN56_10960, RMN56_24610; 2-oxoisovalerate dehydrogenase E1 component: RMN56_19430.
* L-Alanine <=> Pyruvate. L-Alanine + Glyoxylate <=> Pyruvate + Glycine (R00369, EC 2.6.1.-). Catalysed by 2-aminoadipate transaminase: RMN56_11740, RMN56_12355.
* 2-(2'-Methylthio)ethylmalic acid <=> 3-(2'-Methylthio)ethylmalic acid (R08620, EC 4.2.1.170). Catalysed by 3-isopropylmalate/(R)-2-methylmalate dehydratase large subunit: leuC.
* Links 2-Oxo-5-methylthiopentanoic acid and Homomethionine. 2-Oxo-5-methylthiopentanoic acid + L-Amino acid <=> Homomethionine + 2-Oxo acid (R08622, EC 2.6.1.-). Catalysed by branched-chain amino acid aminotransferase: RMN56_04940.
* 2-(3'-Methylthio)propylmalic acid <=> 3-(3'-Methylthio)propylmalic acid (R08624, EC 4.2.1.170). Catalysed by 3-isopropylmalate/(R)-2-methylmalate dehydratase large subunit: leuC.
* Links 2-Oxo-6-methylthiohexanoic acid and Dihomomethionine. 2-Oxo-6-methylthiohexanoic acid + L-Amino acid <=> Dihomomethionine + 2-Oxo acid (R08626, EC 2.6.1.-). Catalysed by branched-chain amino acid aminotransferase: RMN56_04940.
* 2-(4'-Methylthio)butylmalic acid <=> 3-(4'-Methylthio)butylmalic acid (R08628, EC 4.2.1.170). Catalysed by 3-isopropylmalate/(R)-2-methylmalate dehydratase large subunit: leuC.
* 2-(5'-Methylthio)pentylmalic acid <=> 3-(5'-Methylthio)pentylmalic acid (R08634, EC 4.2.1.170). Catalysed by 3-isopropylmalate/(R)-2-methylmalate dehydratase large subunit: leuC.
* 2-(6'-Methylthio)hexylmalic acid <=> 3-(6'-Methylthio)hexylmalic acid (R08641, EC 4.2.1.170). Catalysed by 3-isopropylmalate/(R)-2-methylmalate dehydratase large subunit: leuC.
* 2-(7'-Methylthio)heptylmalic acid <=> 3-(7'-Methylthio)heptylmalic acid (R08645, EC 4.2.1.170). Catalysed by 3-isopropylmalate/(R)-2-methylmalate dehydratase large subunit: leuC.

[Modules complete in this genome]
* Valine/isoleucine biosynthesis, pyruvate => valine / 2-oxobutanoate => isoleucine (M00019)
* Ornithine biosynthesis, glutamate => ornithine (M00028)
* Citrate cycle, first carbon oxidation, oxaloacetate => 2-oxoglutarate (M00010)
* Citrate cycle, second carbon oxidation, 2-oxoglutarate => oxaloacetate (M00011)
* Leucine biosynthesis, 2-oxoisovalerate => 2-oxoisocaproate (M00432)
* Pyruvate oxidation, pyruvate => acetyl-CoA (M00307)
